Arginine and proline metabolism in Saccharomyces cerevisiae S288C
Subsystem of The Consensus Genome-Scale Metabolic Model of Yeast (hongzhonglu/digital_cell_course), a genome-scale metabolic model of Saccharomyces cerevisiae S288C. It holds 26 reactions and 15 genes.

1. adenosylmethionine decarboxylase (r_0145), EC 4.1.1.50
   H+ + S-adenosyl-L-methionine => carbon dioxide + S-adenosylmethioninamine  (cytoplasm)
   Genes: SPE2 [YOL052C]
   Evidence: PMID 3087344
   KEGG R00178; MetaNetX MNXR95455

2. spermidine synthase (r_1001), EC 2.5.1.16
   putrescine + S-adenosylmethioninamine => 5'-S-methyl-5'-thioadenosine + H+ + spermidine  (cytoplasm)
   Genes: SPE3 [YPR069C]
   KEGG R01920; MetaNetX MNXR95860

3. spermine synthase (r_1002), EC 2.5.1.22
   S-adenosylmethioninamine + spermidine => 5'-S-methyl-5'-thioadenosine + H+ + spermine  (cytoplasm)
   Genes: SPE4 [YLR146C]
   KEGG R02869; MetaNetX MNXR96042

4. poylamine oxidase (r_0937), EC 1.5.3.17
   H2O + oxygen + spermine => 3-aminopropanal + hydrogen peroxide + spermidine  (cytoplasm)
   Genes: FMS1 [YMR020W]
   Evidence: PMID 12670477
   KEGG R09076; MetaNetX MNXR103059

5. spermidine acetyltransferase (r_2050)
   acetyl-CoA + spermidine => coenzyme A + H+ + N(1)-acetylspermidine  (cytoplasm)
   MetaNetX MNXR104491

6. diamine transaminase (r_1739)
   acetyl-CoA + spermine => coenzyme A + H+ + N(1)-acetylspermine  (cytoplasm)
   Genes: PAA1 [YDR071C]
   MetaNetX MNXR97455

7. Aminobutyraldehyde dehydrogenase (r_0201), EC 1.2.1.5
   4-aminobutanal + H2O + NAD => gamma-aminobutyrate + 2 H+ + NADH  (mitochondrion)
   Genes: ALD4 [YOR374W]
   KEGG R02549; MetaNetX MNXR95191

8. L-1-pyrroline-3-hydroxy-5-carboxylate dehydrogenase (r_0672), EC 1.2.1.88
   1-pyrroline-3-hydroxy-5-carboxylic acid + 2 H2O + NAD <=> erythro-4-hydroxy-L-glutamic acid + H+ + NADH  (mitochondrion)
   Genes: PUT2 [YHR037W]
   KEGG R04444; MetaNetX MNXR102616

9. L-4-hydroxyglutamate semialdehyde dehydrogenase (r_0673), EC 1.2.1.88
   H2O + L-4-hydroxyglutamic semialdehyde + NAD <=> erythro-4-hydroxy-L-glutamic acid + 2 H+ + NADH  (mitochondrion)
   Genes: PUT2 [YHR037W]
   KEGG R05051; MetaNetX MNXR95015

10. L-erythro-4-hydroxyglutamate:2-oxoglutarate aminotransferase (r_0682), EC 2.6.1.1
   2-oxoglutarate + erythro-4-hydroxy-L-glutamic acid => 4-hydroxy-2-oxoglutarate + L-glutamate  (mitochondrion)
   Genes: AAT1 [YKL106W]
   KEGG R03266; MetaNetX MNXR97908

11. L-erythro-4-hydroxyglutamate:2-oxoglutarate aminotransferase (r_0681), EC 2.6.1.1
   2-oxoglutarate + erythro-4-hydroxy-L-glutamic acid => 4-hydroxy-2-oxoglutarate + L-glutamate  (cytoplasm)
   Genes: AAT2 [YLR027C]
   KEGG R03266; MetaNetX MNXR97908

12. glutamate 5-kinase (r_0468), EC 2.7.2.11
   ATP + L-glutamate => ADP + L-gamma-glutamyl phosphate  (cytoplasm)
   Genes: PRO1 [YDR300C]
   KEGG R00239; MetaNetX MNXR100277

13. glutamate-5-semialdehyde dehydrogenase (r_0473), EC 1.2.1.41
   H+ + L-gamma-glutamyl phosphate + NADPH => L-glutamic 5-semialdehyde + NADP(+) + phosphate  (cytoplasm)
   Genes: PRO2 [YOR323C]
   KEGG R03313; MetaNetX MNXR99896

14. L-glutamate 5-semialdehyde dehydratase (r_1887)
   L-glutamic 5-semialdehyde <=> 1-pyrroline-5-carboxylate + H+ + H2O  (cytoplasm)
   KEGG R03314; MetaNetX MNXR99897

15. pyrroline-5-carboxylate reductase (r_0957), EC 1.5.1.2
   1-pyrroline-5-carboxylate + 2 H+ + NADPH => L-proline + NADP(+)  (cytoplasm)
   Genes: PRO3 [YER023W]
   KEGG R01251; MetaNetX MNXR102302

16. 4-Aminobutyraldehyde:NAD+ oxidoreductase (r_4292), EC 1.2.1.3
   4-aminobutanal + H2O + NADP(+) <=> gamma-aminobutyrate + 2 H+ + NADPH  (cytoplasm)
   Genes: HFD1 [YMR110C]
   KEGG R01986; MetaNetX MNXR94991
   Note: added after new annotation (PR #142)

17. L-erythro-4-hydroxyglutamate:2-oxoglutarate aminotransferase (r_0683), EC 2.6.1.1
   2-oxoglutarate + erythro-4-hydroxy-L-glutamic acid => 4-hydroxy-2-oxoglutarate + L-glutamate  (peroxisome)
   Genes: AAT2 [YLR027C]
   KEGG R03266; MetaNetX MNXR97908

18. ornithine decarboxylase (r_0817), EC 4.1.1.17
   H+ + ornithine => carbon dioxide + putrescine  (cytoplasm)
   Genes: SPE1 [YKL184W]
   KEGG R00670; MetaNetX MNXR102209

19. ornithine transaminase (r_0819), EC 2.6.1.13
   2-oxoglutarate + ornithine => L-glutamate + L-glutamic 5-semialdehyde  (cytoplasm)
   Genes: CAR2 [YLR438W]
   KEGG R00667; MetaNetX MNXR102220

20. L-1-pyrroline-3-hydroxy-5-carboxylate spontaneous conversion to L-4-hydroxyglutamate semialdehyde (r_1871)
   1-pyrroline-3-hydroxy-5-carboxylic acid + H+ + H2O => L-4-hydroxyglutamic semialdehyde  (mitochondrion)

21. 4-aminobutanal:NAD+ 1-oxidoreductase; 4-aminobutyraldehyde:NAD+ oxidoreductase (r_4293), EC 1.2.1.3
   4-aminobutanal + H2O + NAD => gamma-aminobutyrate + 2 H+ + NADH  (cytoplasm)
   Genes: HFD1 [YMR110C]
   KEGG R02549; MetaNetX MNXR95191
   Note: added after new annotation (PR #142)

22. N4-Acetylaminobutanal:NAD+ oxidoreductase (r_4302), EC 1.2.1.3
   H2O + NAD + N4-Acetylaminobutanal <=> 2 H+ + NADH + 4-Acetamidobutanoate  (cytoplasm)
   Genes: HFD1 [YMR110C]
   KEGG R05050; MetaNetX MNXR101805
   Note: added after new annotation (PR #142)

23. R07420 (r_4363)
   N-phosphocreatine => phosphate + creatinine  (cytoplasm)
   KEGG R07420; MetaNetX MNXR111061
   Note: added after the Biolog update (PR #149); seed:rxn05129;N-phosphocreatine_P Source

24. ATP:L-arginine Nomega-phosphotransferase (r_4366), EC 2.7.3.3
   ADP + H+ + N(omega)-phospho-L-arginine <=> ATP + L-arginine  (cytoplasm)
   KEGG R00554; MetaNetX MNXR95943
   Note: added after the Biolog update (PR #149); rhea:22940;N(omega)-phospho-L-arginine_P Source

25. L-hydroxyproline reductase (NADP) (r_0687), EC 1.5.1.2
   1-pyrroline-3-hydroxy-5-carboxylic acid + 2 H+ + NADPH => NADP(+) + trans-4-hydroxy-L-proline  (cytoplasm)
   Genes: PRO3 [YER023W]
   KEGG R03293; MetaNetX MNXR100699

26. trans-4-hydroxy-L-proline dehydrogenase (r_4760), EC 1.5.1.2
   NAD + trans-4-hydroxy-L-proline <=> 1-pyrroline-3-hydroxy-5-carboxylic acid + 2 H+ + NADH  (cytoplasm)
   Genes: PRO3 [YER023W]
   KEGG R03291; MetaNetX MNXR100698
   Note: New rxns from databases curation (PR #304)